gondoate biosynthesis (anaerobic) in an organism or community that the file does not name
Subsystem of B22L (wtscott31/megasphaera-mjr8396c-gem), a genome-scale metabolic model of an organism or community that the file does not name. It holds 26 reactions and 5 genes.

- H+ + NADH + But-2-enoyl-[acyl-carrier protein] -> NAD + Butyryl-ACP in the cytosol. Butyryl-[acyl-carrier protein]:malonyl-CoA C-acyltransferase(decarboxylating, oxoacyl- and enoyl-reducing) (EC 2.3.1.85, 2.3.1.86), encoded by NZ_CP007443_1_1635 or NZ_CP007443_1_266 or NZ_CP007443_1_775 or NZ_CP007443_1_830 or NZ_CP007443_1_835.
- H+ + Butyryl-ACP + Malonyl-acyl-carrierprotein- -> CO2 + 3-Oxohexanoyl-[acp] + ACP in the cytosol. butyryl-[acyl-carrier protein]:malonyl-[acyl-carrier-protein] C-acyltransferase (decarboxylating) (EC 2.3.1.85, 2.3.1.86), encoded by NZ_CP007443_1_1635 or NZ_CP007443_1_775 or NZ_CP007443_1_830 or NZ_CP007443_1_835.
- NADP + D-3-Hydroxyhexanoyl-[acp] <-> H+ + NADPH + 3-Oxohexanoyl-[acp] in the cytosol. (3R)-3-Hydroxyhexanoyl-[acyl-carrier-protein]:NADP+ oxidoreductase (EC 2.3.1.85, 2.3.1.86), encoded by NZ_CP007443_1_1635 or NZ_CP007443_1_266 or NZ_CP007443_1_775 or NZ_CP007443_1_830 or NZ_CP007443_1_835.
- H+ + NADH + (2E)-Dodecenoyl-[acp] -> NAD + Dodecanoyl-ACP in the cytosol. Dodecanoyl-[acyl-carrier protein]:malonyl-CoA C-acyltransferase(decarboxylating, oxoacyl- and enoyl-reducing) (EC 2.3.1.85, 2.3.1.86), encoded by NZ_CP007443_1_1635 or NZ_CP007443_1_266 or NZ_CP007443_1_775 or NZ_CP007443_1_830 or NZ_CP007443_1_835.
- H+ + Dodecanoyl-ACP + Malonyl-acyl-carrierprotein- -> CO2 + 3-oxotetradecanoyl-acp + ACP in the cytosol. dodecanoyl-[acyl-carrier-protein]:malonyl-[acyl-carrier-protein] C-acyltransferase (decarboxylating) (EC 2.3.1.85, 2.3.1.86), encoded by NZ_CP007443_1_1635 or NZ_CP007443_1_775 or NZ_CP007443_1_830 or NZ_CP007443_1_835.
- NADP + HMA <-> H+ + NADPH + 3-oxotetradecanoyl-acp in the cytosol. (3R)-3-Hydroxytetradecanoyl-[acyl-carrier-protein]:NADP+ oxidoreductase (EC 2.3.1.85, 2.3.1.86), encoded by NZ_CP007443_1_1635 or NZ_CP007443_1_266 or NZ_CP007443_1_775 or NZ_CP007443_1_830 or NZ_CP007443_1_835.
- D-3-Hydroxyhexanoyl-[acp] <-> H2O + (2E)-Hexenoyl-[acp] in the cytosol. (3R)-3-Hydroxybutanoyl-[acyl-carrier-protein] hydro-lyase (EC 2.3.1.85, 2.3.1.86), encoded by NZ_CP007443_1_1635 or NZ_CP007443_1_266 or NZ_CP007443_1_775 or NZ_CP007443_1_830 or NZ_CP007443_1_835.
- H+ + NADH + (2E)-Hexenoyl-[acp] -> NAD + Hexanoyl-ACP in the cytosol. Hexanoyl-[acyl-carrier protein]:malonyl-CoA C-acyltransferase(decarboxylating, oxoacyl- and enoyl-reducing) (EC 2.3.1.85, 2.3.1.86), encoded by NZ_CP007443_1_1635 or NZ_CP007443_1_266 or NZ_CP007443_1_775 or NZ_CP007443_1_830 or NZ_CP007443_1_835.
- H+ + Hexanoyl-ACP + Malonyl-acyl-carrierprotein- -> CO2 + 3-oxooctanoyl-acp + ACP in the cytosol. hexanoyl-[acyl-carrier protein]:malonyl-[acyl-carrier-protein] C-acyltransferase (decarboxylating) (EC 2.3.1.85, 2.3.1.86), encoded by NZ_CP007443_1_1635 or NZ_CP007443_1_775 or NZ_CP007443_1_830 or NZ_CP007443_1_835.
- NADP + (R)-3-Hydroxyoctanoyl-[acyl-carrier protein] <-> H+ + NADPH + 3-oxooctanoyl-acp in the cytosol. (3R)-3-Hydroxyoctanoyl-[acyl-carrier-protein]:NADP+ oxidoreductase (EC 2.3.1.85, 2.3.1.86), encoded by NZ_CP007443_1_1635 or NZ_CP007443_1_266 or NZ_CP007443_1_775 or NZ_CP007443_1_830 or NZ_CP007443_1_835.
- R-3-hydroxypalmitoyl-acyl-carrierprotein- <-> H2O + (2E)-Hexadecenoyl-[acp] in the cytosol. (3R)-3-Hydroxypalmitoyl-[acyl-carrier-protein] hydro-lyase (EC 2.3.1.85, 2.3.1.86), encoded by NZ_CP007443_1_1635 or NZ_CP007443_1_266 or NZ_CP007443_1_775 or NZ_CP007443_1_830 or NZ_CP007443_1_835.
- H+ + NADH + (2E)-Hexadecenoyl-[acp] -> NAD + hexadecanoyl-acp in the cytosol. Hexadecanoyl-[acyl-carrier protein]:malonyl-CoA C-acyltransferase(decarboxylating, oxoacyl- and enoyl-reducing) (EC 2.3.1.85, 2.3.1.86), encoded by NZ_CP007443_1_1635 or NZ_CP007443_1_266 or NZ_CP007443_1_775 or NZ_CP007443_1_830 or NZ_CP007443_1_835.
- (R)-3-Hydroxyoctanoyl-[acyl-carrier protein] -> H2O + (2E)-Octenoyl-[acp] in the cytosol. (3R)-3-Hydroxybutanoyl-[acyl-carrier-protein] hydro-lyase (EC 2.3.1.85, 2.3.1.86), encoded by NZ_CP007443_1_1635 or NZ_CP007443_1_266 or NZ_CP007443_1_775 or NZ_CP007443_1_830 or NZ_CP007443_1_835.
- H+ + NADH + (2E)-Octenoyl-[acp] -> NAD + Octanoyl-ACP in the cytosol. Octanoyl-[acyl-carrier protein]:malonyl-CoA C-acyltransferase(decarboxylating, oxoacyl- and enoyl-reducing) (EC 2.3.1.85, 2.3.1.86), encoded by NZ_CP007443_1_1635 or NZ_CP007443_1_266 or NZ_CP007443_1_775 or NZ_CP007443_1_830 or NZ_CP007443_1_835.
- H+ + Octanoyl-ACP + Malonyl-acyl-carrierprotein- -> CO2 + 3-oxodecanoyl-acp + ACP in the cytosol. Octanoyl-[acyl-carrier protein]:malonyl-[acyl-carrier-protein] C-acyltransferase (decarboxylating) (EC 2.3.1.85, 2.3.1.86), encoded by NZ_CP007443_1_1635 or NZ_CP007443_1_775 or NZ_CP007443_1_830 or NZ_CP007443_1_835.
- H+ + NADPH + 3-oxodecanoyl-acp -> NADP + (R)-3-Hydroxydecanoyl-[acyl-carrier protein] in the cytosol. (3R)-3-Hydroxydecanoyl-[acyl-carrier-protein]:NADP+ oxidoreductase (EC 2.3.1.85, 2.3.1.86), encoded by NZ_CP007443_1_1635 or NZ_CP007443_1_266 or NZ_CP007443_1_775 or NZ_CP007443_1_830 or NZ_CP007443_1_835.
- (R)-3-Hydroxydecanoyl-[acyl-carrier protein] <-> H2O + (2E)-Decenoyl-[acp] in the cytosol. (3R)-3-Hydroxybutanoyl-[acyl-carrier-protein] hydro-lyase (EC 2.3.1.85, 2.3.1.86), encoded by NZ_CP007443_1_1635 or NZ_CP007443_1_266 or NZ_CP007443_1_775 or NZ_CP007443_1_830 or NZ_CP007443_1_835.
- H+ + NADH + (2E)-Decenoyl-[acp] -> NAD + Decanoyl-ACP in the cytosol. Decanoyl-[acyl-carrier protein]:malonyl-CoA C-acyltransferase(decarboxylating, oxoacyl- and enoyl-reducing) (EC 2.3.1.85, 2.3.1.86), encoded by NZ_CP007443_1_1635 or NZ_CP007443_1_266 or NZ_CP007443_1_775 or NZ_CP007443_1_830 or NZ_CP007443_1_835.
- H+ + Decanoyl-ACP + Malonyl-acyl-carrierprotein- -> CO2 + 3-oxododecanoyl-acp + ACP in the cytosol. Decanoyl-[acyl-carrier protein]:malonyl-[acyl-carrier-protein] C-acyltransferase (decarboxylating) (EC 2.3.1.85, 2.3.1.86), encoded by NZ_CP007443_1_1635 or NZ_CP007443_1_775 or NZ_CP007443_1_830 or NZ_CP007443_1_835.
- NADP + D-3-Hydroxydodecanoyl-[acp] <-> H+ + NADPH + 3-oxododecanoyl-acp in the cytosol. (3R)-3-Hydroxydodecanoyl-[acyl-carrier-protein]:NADP+ oxidoreductase (EC 2.3.1.85, 2.3.1.86), encoded by NZ_CP007443_1_1635 or NZ_CP007443_1_266 or NZ_CP007443_1_775 or NZ_CP007443_1_830 or NZ_CP007443_1_835.
- HMA <-> H2O + (2E)-Tetradecenoyl-[acp] in the cytosol. (3R)-3-Hydroxypalmitoyl-[acyl-carrier-protein] hydro-lyase (EC 2.3.1.85, 2.3.1.86), encoded by NZ_CP007443_1_1635 or NZ_CP007443_1_266 or NZ_CP007443_1_775 or NZ_CP007443_1_830 or NZ_CP007443_1_835.
- H+ + NADH + (2E)-Tetradecenoyl-[acp] -> NAD + Myristoyl-ACP in the cytosol. Tetradecanoyl-[acyl-carrier protein]:malonyl-CoA C-acyltransferase(decarboxylating, oxoacyl- and enoyl-reducing) (EC 2.3.1.85, 2.3.1.86), encoded by NZ_CP007443_1_1635 or NZ_CP007443_1_266 or NZ_CP007443_1_775 or NZ_CP007443_1_830 or NZ_CP007443_1_835.
- H+ + Myristoyl-ACP + Malonyl-acyl-carrierprotein- -> CO2 + 3-oxohexadecanoyl-acp + ACP in the cytosol. Tetradecanoyl-[acyl-carrier protein]:malonyl-[acyl-carrier-protein] C-acyltransferase (decarboxylating) (EC 2.3.1.85, 2.3.1.86), encoded by NZ_CP007443_1_1635 or NZ_CP007443_1_775 or NZ_CP007443_1_830 or NZ_CP007443_1_835.
- NADP + R-3-hydroxypalmitoyl-acyl-carrierprotein- <-> H+ + NADPH + 3-oxohexadecanoyl-acp in the cytosol. (3R)-3-Hydroxypalmitoyl-[acyl-carrier-protein]:NADP+ oxidoreductase (EC 2.3.1.85, 2.3.1.86), encoded by NZ_CP007443_1_1635 or NZ_CP007443_1_266 or NZ_CP007443_1_775 or NZ_CP007443_1_830 or NZ_CP007443_1_835.
- NADP + (R)-3-Hydroxybutanoyl-[acyl-carrier protein] <-> H+ + NADPH + Acetoacetyl-ACP in the cytosol. (3R)-3-Hydroxybutanoyl-[acyl-carrier protein]:NADP+ oxidoreductase (EC 2.3.1.85, 2.3.1.86), encoded by NZ_CP007443_1_1635 or NZ_CP007443_1_266 or NZ_CP007443_1_775 or NZ_CP007443_1_830 or NZ_CP007443_1_835.
- H+ + Malonyl-acyl-carrierprotein- + Acetyl-ACP -> CO2 + Acetoacetyl-ACP + ACP in the cytosol. Acyl-[acyl-carrier-protein]:malonyl-[acyl-carrier-protein] C-acyltransferase (decarboxylating) (EC 2.3.1.85, 2.3.1.86), encoded by NZ_CP007443_1_1635 or NZ_CP007443_1_775 or NZ_CP007443_1_830 or NZ_CP007443_1_835.

Genes: NZ_CP007443_1_1635, NZ_CP007443_1_266, NZ_CP007443_1_775, NZ_CP007443_1_830, NZ_CP007443_1_835